AGORA 1.03 Megasphaera elsdenii DSM 20460: Vitamin B12 metabolism
Organism: Megasphaera elsdenii DSM 20460
29 reactions and 14 genes.

reaction | equation | compartment | EC | gene rule | PMID
CBIAT: Cobinamide adenyltransferase | ATP + Cobinamide + proton <=> Adenosyl cobinamide + triphosphate(5-) | cytosol | 2.5.1.17 | g.28311.CDS.1869 | -
ADOCBIK: Adenosyl cobinamide kinase | Adenosyl cobinamide + ATP => Adenosyl cobinamide phosphate + ADP + proton | cytosol | 2.7.1.156 | g.28311.CDS.1660 | -
ACBIPGT: Adenosyl cobinamide phosphate guanyltransferase | Adenosyl cobinamide phosphate + GTP + proton => Adenosine-GDP-cobinamide + Diphosphate | cytosol | 2.7.7.62 | g.28311.CDS.1660 | -
ADOCBLS: Adenosylcobalamin 5-phosphate synthase | Adenosine-GDP-cobinamide + N1-(alpha-D-ribosyl)-5,6-dimethylbenzimidazole => Adenosylcobalamin + GMP + proton | cytosol | 2.7.8.26 | g.28311.CDS.1811 | -
CBLAT: cob(I)alamin adenosyltransferase | ATP + Cob(I)alamin + proton <=> Adenosylcobalamin + triphosphate(5-) | cytosol | 2.5.1.17 | g.28311.CDS.1869 | -
ADOCBIK2: Adenosyl cobinamide kinase (GTP) | Adenosyl cobinamide + GTP => Adenosyl cobinamide phosphate + GDP + proton | cytosol | - | g.28311.CDS.1660 | -
CPC3MT: precorrin-3B C17-methyltransferase | S-Adenosyl-L-methionine + cobalt-precorrin 3 => S-Adenosyl-L-homocysteine + cobalt-precorrin 4 | cytosol | 2.1.1.131 | g.28311.CDS.933 | -
CPC4MT: precorrin-4 C11-methyltransferase | S-Adenosyl-L-methionine + cobalt-precorrin 4 => S-Adenosyl-L-homocysteine + cobalt-precorrin 5 + proton | cytosol | 2.1.1.133 | g.28311.CDS.1900 | -
CPC5MT: precorrin-5 C1-methyltransferase | S-Adenosyl-L-methionine + cobalt-precorrin 5 + Water => acetaldehyde + S-Adenosyl-L-homocysteine + cobalt-precorrin 6 + proton | cytosol | 2.1.1.- | g.28311.CDS.1824 | -
CPC6R: precorrin-6A reductase | cobalt-precorrin 6 + proton + Nicotinamide adenine dinucleotide phosphate - reduced => cobalt-dihydro-precorrin 6 + Nicotinamide adenine dinucleotide phosphate | cytosol | 1.3.1.54 | g.28311.CDS.973 | -
CPC6MT: precorrin-6Y C5,15-methyltransferase (decarboxylating) | 2 S-Adenosyl-L-methionine + cobalt-dihydro-precorrin 6 => 2 S-Adenosyl-L-homocysteine + carbon dioxide + cobalt-precorrin 8 + proton | cytosol | 2.1.1.132 | g.28311.CDS.1163 | -
CPC8MM: precorrin-8X methylmutase | cobalt-precorrin 8 <=> Cobyrinate | cytosol | 5.4.99.60 | g.28311.CDS.2044 | -
CYRDAS: Cob(II)yrinate a,c-diamide synthase (glutamine-hydrolysing) | 2 ATP + Cobyrinate + 2 L-glutamine + Water => 2 ADP + Cob(II)yrinate a,c diamide + 2 L-glutamate(1-) + proton + Diphosphate | cytosol | - | g.28311.CDS.1235 | -
CPPPGO2: Oxygen Independent coproporphyrinogen-III oxidase | 2 S-Adenosyl-L-methionine + Coproporphyrinogen III => 2 carbon dioxide + 2 5-Deoxyadenosine + 2 L-methionine + Protoporphyrinogen IX | cytosol | 1.3.98.3, 1.3.99.22 | - | -
PPPGO3: protoporphyrinogen oxidase (anaerobic) | 3 Fumarate + Protoporphyrinogen IX => Protoporphyrin + 3 Succinate | cytosol | 1.3.3.4 | - | -
CYRDAAT: cob(I)yrinic acid a,c-diamide adenosyltransferase | ATP + Cob(I)yrinate a,c diamide + proton => Adenosyl cobyrinate diamide + triphosphate(5-) | cytosol | 2.5.1.17 | g.28311.CDS.1869 | -
LTHRK: L threonine kinase | ATP + L-threonine => ADP + proton + L-Threonine O-3-phosphate | cytosol | 2.7.1.177 | g.28311.CDS.2144 | -
THRPD: threonine-phosphate decarboxylase | proton + L-Threonine O-3-phosphate => D-1-Aminopropan-2-ol O-phosphate + carbon dioxide | cytosol | - | g.28311.CDS.2161 | -
PC17M: precorrin-3B C17-methyltransferase | S-Adenosyl-L-methionine + Precorrin 3B => S-Adenosyl-L-homocysteine + 3 proton + Precorrin 4 | cytosol | 2.1.1.131 | g.28311.CDS.933 | -
PC11M: precorrin-4 C11-methyltransferase | S-Adenosyl-L-methionine + Precorrin 4 => S-Adenosyl-L-homocysteine + proton + Precorrin 5 | cytosol | 2.1.1.133 | g.28311.CDS.1900 | -
PC6AR: precorrin-6A reductase | proton + Nicotinamide adenine dinucleotide phosphate - reduced + Precorrin 6A => Nicotinamide adenine dinucleotide phosphate + Precorrin 6B | cytosol | 1.3.1.54 | g.28311.CDS.973 | -
PC6YM: precorrin-6Y C5,15-methyltransferase (decarboxylating) | 2 S-Adenosyl-L-methionine + Precorrin 6B => 2 S-Adenosyl-L-homocysteine + carbon dioxide + 2 proton + Precorrin 8 | cytosol | 2.1.1.132 | g.28311.CDS.1163 or g.28311.CDS.1163 | -
PC8XM: precorrin-8X methylmutase | proton + Precorrin 8 => Hydrogenobyrinate | cytosol | 5.4.99.61 | g.28311.CDS.2044 | -
R05224: Hydrogenobyrinate  <=> Hydrogenobyrinate a,c diamide | 2 ATP + 2 L-glutamine + Water + Hydrogenobyrinate => 2 ADP + 2 L-glutamate(1-) + proton + Hydrogenobyrinate a,c diamide + Diphosphate | cytosol | - | g.28311.CDS.1235 | -
RZ5PP: alpha-ribazole 5-phosphate phosphatase | N1-(5-Phospho-alpha-D-ribosyl)-5,6-dimethylbenzimidazole + Water => hydrogenphosphate + N1-(alpha-D-ribosyl)-5,6-dimethylbenzimidazole | cytosol | 3.1.3.73 | - | -
UPP3MT: uroporphyrinogen methyltransferase | 2 S-Adenosyl-L-methionine + Uroporphyrinogen III => 2 S-Adenosyl-L-homocysteine + dihydrosirohydrochlorin + proton | cytosol | 2.1.1.107 | g.28311.CDS.647 | -
SHCHD2: sirohydrochlorin dehydrogenase (NAD) | dihydrosirohydrochlorin + Nicotinamide adenine dinucleotide => proton + Nicotinamide adenine dinucleotide - reduced + sirohydrochlorin | cytosol | 1.3.1.76 | g.28311.CDS.647 | -
SHCHCC2: sirohydrochlorin cobaltochelatase, irreversible | Co2+ + sirohydrochlorin => cobalt-precorrin 2 + proton | cytosol | - | g.28311.CDS.728 | -
SHCHF: sirohydrochlorin ferrochelatase | Fe2+ + sirohydrochlorin => 3 proton + Siroheme | cytosol | 4.99.1.4 | - | -